De Novo Triacylglycerol Biosynthesis TG(16:0/18:0/20:4(8Z,11Z,14Z,17Z)) (SMP0065186, PW066196)

Organism: Mus musculus
Category: Metabolic

Description
A triglyceride (TG, triacylglycerol, TAG, or triacylglyceride) is an ester derived from glycerol and three fatty acids. Triglycerides are the main constituents of body fat in humans and other animals, as well as vegetable fat. They are also present in the blood to enable the bidirectional transference of adipose fat and blood glucose from the liver, and are a major component of human skin oils (Wikipedia). De novo biosynthesis of triglycerides is also known as the phosphatidic acid pathway, and it is mainly associated with the liver and adipose tissue. All membrane-localized enzymes are coloured dark green in the image. First, dihydroxyacetone phosphate (or glycerone phosphate) from glycolysis is used by the cytosolic enzyme glycerol-3-phosphate dehydrogenase [NAD(+)] to synthesize sn-glycerol 3-phosphate. Second, the mitochondrial outer membrane enzyme glycerol-3-phosphate acyltransferase esterifies an acyl-group to the sn-1 position of sn-glycerol 3-phosphate to form 1-acyl-sn-glycerol 3-phosphate (lysophosphatidic acid or LPA). The next three steps are localized to the endoplasmic reticulum membrane. The enzyme 1-acyl-sn-glycerol-3-phosphate acyltransferase converts LPA into phosphatidic acid (1,2-diacyl-sn-glycerol 3-phosphate) by esterifying an acyl-group to the sn-2 position of the glycerol backbone. Next, magnesium-dependent phosphatidate phosphatase catalyzes the conversion of phosphatidic acid into diacylglycerol. Last, the enzyme diacylglycerol O-acyltransferase synthesizes triacylglycerol from diacylglycerol and a fatty acyl-CoA.

Reactions and transport
1. NADH + Dihydroxyacetone phosphate + Hydrogen Ion => NAD + Glycerol 3-phosphate; catalysed by Glycerol-3-phosphate dehydrogenase [NAD(+)], cytoplasmic (Gpd1)
2. Palmityl-CoA + Glycerol 3-phosphate => Coenzyme A + LPA(16:0/0:0); catalysed by Glycerol-3-phosphate acyltransferase 1, mitochondrial (Gpam)
3. Transport: LPA(16:0/0:0) [Mitochondrial Outer Membrane] => LPA(16:0/0:0) [Endoplasmic Reticulum Membrane]
4. Stearoyl-CoA + LPA(16:0/0:0) => Coenzyme A + PA(16:0/18:0); catalysed by 1-acyl-sn-glycerol-3-phosphate acyltransferase beta (Agpat2)
5. Water + PA(16:0/18:0) => DG(16:0/18:0/0:0) + Phosphate; catalysed by Phosphatidate phosphatase LPIN1 (Lpin1)
6. DG(16:0/18:0/0:0) + Eicosatetraenoyl-CoA => Coenzyme A + TG(16:0/18:0/20:4(8Z,11Z,14Z,17Z)); catalysed by Diacylglycerol O-acyltransferase 1 (Dgat1)

Linked pathways
Glycolysis via Dihydroxyacetone phosphate

Proteins
Diacylglycerol O-acyltransferase 1 (Dgat1, Q9Z2A7); Glycerol-3-phosphate acyltransferase 1, mitochondrial (Gpam, Q61586); Phosphatidate phosphatase LPIN1 (Lpin1, Q91ZP3); 1-acyl-sn-glycerol-3-phosphate acyltransferase beta (Agpat2, Q8K3K7); Glycerol-3-phosphate dehydrogenase [NAD(+)], cytoplasmic (Gpd1, P13707)

Metabolites
Coenzyme A; DG(16:0/18:0/0:0); Dihydroxyacetone phosphate; Eicosatetraenoyl-CoA; Glycerol 3-phosphate; Hydrogen Ion; LPA(16:0/0:0); NAD; NADH; PA(16:0/18:0); Palmityl-CoA; Phosphate; Stearoyl-CoA; TG(16:0/18:0/20:4(8Z,11Z,14Z,17Z)); Water